One subsystem of GCF_964249895.1 (pascalaldo/bigg_models_data), a genome-scale metabolic model of an organism or community that the file does not name: 3 reactions and 3 genes.
The model file names no subsystems; reactions are grouped by the subsystem or pathway that their identifiers have in BiGG, VMH, KEGG or MetaCyc, so a group may be only a fragment of its pathway.

1. Myo-inositol 1-phosphatase
   H2O + 1D-myo-Inositol 1-phosphate -> Myo-Inositol + Phosphate  (cytosol)
   Genes: CLOINNGCF_964249895_07875

2. UDP-N-acetylglucosamine diphosphorylase
   N-Acetyl-D-glucosamine 1-phosphate + UTP + H+ -> Diphosphate + UDP-N-acetyl-D-glucosamine  (cytosol)
   Genes: CLOINNGCF_964249895_03385

3. UDP-N-acetylglucosamine 1-carboxyvinyltransferase
   Phosphoenolpyruvate + UDP-N-acetyl-D-glucosamine -> Phosphate + UDP-N-acetyl-3-O-(1-carboxyvinyl)-D-glucosamine  (cytosol)
   Genes: CLOINNGCF_964249895_21505

Subsystem: Cell Wall/Membrane/Envelope Metabolism